One subsystem of blankName (saracardoso/Metabolic_Models), a genome-scale metabolic model of Homo sapiens: 59 reactions and 22 genes.

1. MAR07335, EC 2.4.99.6
   CMP-N-acetylneuraminate + l2fn2m2masn → CMP + H+ + keratan sulfate I biosynthesis, precursor 1  (Golgi apparatus)
   Genes: ST3GAL4 or ST3GAL3 Closed in the default model.

2. MAR07336
   keratan sulfate I biosynthesis, precursor 1 + UDP-N-acetylglucosamine → H+ + keratan sulfate I biosynthesis, precursor 2 + UDP  (Golgi apparatus)
   Genes: B3GNT7 or B3GNT2 or B4GAT1 or QTGAL or B3GNT4 or B3GNT8 or B3GNT3 Closed in the default model.

3. MAR07337
   keratan sulfate I biosynthesis, precursor 2 + UDP-galactose → H+ + keratan sulfate I biosynthesis, precursor 3 + UDP  (Golgi apparatus)
   Genes: B4GALT1 or B4GALT2 or B4GALT5 or B4GALT3 Closed in the default model.

4. MAR07338
   keratan sulfate I biosynthesis, precursor 3 + UDP-N-acetylglucosamine → H+ + keratan sulfate I biosynthesis, precursor 4 + UDP  (Golgi apparatus)
   Genes: B3GNT7 or B3GNT2 or B4GAT1 or QTGAL or B3GNT4 or B3GNT8 or B3GNT3 Closed in the default model.

5. MAR07339, EC 2.8.2.-
   keratan sulfate I biosynthesis, precursor 4 + PAPS → H+ + keratan sulfate I biosynthesis, precursor 5 + PAP  (Golgi apparatus)
   Genes: CHST5 or CHST4 or CHST2 or CHST6 Closed in the default model.

6. MAR07340
   keratan sulfate I biosynthesis, precursor 5 + UDP-galactose → H+ + keratan sulfate I biosynthesis, precursor 6 + UDP  (Golgi apparatus)
   Genes: B4GALT1 or B4GALT2 or B4GALT5 or B4GALT3 Closed in the default model.

7. MAR07341
   keratan sulfate I biosynthesis, precursor 6 + UDP-N-acetylglucosamine → H+ + keratan sulfate I biosynthesis, precursor 7 + UDP  (Golgi apparatus)
   Genes: B3GNT7 or B3GNT2 or B4GAT1 or QTGAL or B3GNT4 or B3GNT8 or B3GNT3 Closed in the default model.

8. MAR07342, EC 2.8.2.-
   keratan sulfate I biosynthesis, precursor 7 + PAPS → H+ + keratan sulfate I biosynthesis, precursor 8 + PAP  (Golgi apparatus)
   Genes: CHST5 or CHST4 or CHST2 or CHST6 Closed in the default model.

9. MAR07343
   keratan sulfate I biosynthesis, precursor 8 + UDP-galactose → H+ + keratan sulfate I biosynthesis, precursor 9 + UDP  (Golgi apparatus)
   Genes: B4GALT1 or B4GALT2 or B4GALT5 or B4GALT3 Closed in the default model.

10. MAR07344
   keratan sulfate I biosynthesis, precursor 9 + UDP-N-acetylglucosamine → H+ + keratan sulfate I biosynthesis, precursor 10 + UDP  (Golgi apparatus)
   Genes: B3GNT7 or B3GNT2 or B4GAT1 or QTGAL or B3GNT4 or B3GNT8 or B3GNT3 Closed in the default model.

11. MAR07345, EC 2.8.2.-
   keratan sulfate I biosynthesis, precursor 10 + PAPS → H+ + keratan sulfate I biosynthesis, precursor 11 + PAP  (Golgi apparatus)
   Genes: CHST5 or CHST4 or CHST2 or CHST6 Closed in the default model.

12. MAR07346
   keratan sulfate I biosynthesis, precursor 11 + UDP-galactose → H+ + keratan sulfate I biosynthesis, precursor 12 + UDP  (Golgi apparatus)
   Genes: B4GALT1 or B4GALT2 or B4GALT5 or B4GALT3 Closed in the default model.

13. MAR07347
   keratan sulfate I biosynthesis, precursor 12 + UDP-N-acetylglucosamine → H+ + keratan sulfate I biosynthesis, precursor 13 + UDP  (Golgi apparatus)
   Genes: B3GNT7 or B3GNT2 or B4GAT1 or QTGAL or B3GNT4 or B3GNT8 or B3GNT3 Closed in the default model.

14. MAR07348, EC 2.8.2.-
   keratan sulfate I biosynthesis, precursor 13 + PAPS → H+ + keratan sulfate I biosynthesis, precursor 14 + PAP  (Golgi apparatus)
   Genes: CHST5 or CHST4 or CHST2 or CHST6 Closed in the default model.

15. MAR07349
   keratan sulfate I biosynthesis, precursor 14 + UDP-galactose → H+ + keratan sulfate I biosynthesis, precursor 15 + UDP  (Golgi apparatus)
   Genes: B4GALT1 or B4GALT2 or B4GALT5 or B4GALT3 Closed in the default model.

16. MAR07350
   keratan sulfate I biosynthesis, precursor 15 + UDP-N-acetylglucosamine → H+ + keratan sulfate I biosynthesis, precursor 16 + UDP  (Golgi apparatus)
   Genes: B3GNT7 or B3GNT2 or B4GAT1 or QTGAL or B3GNT4 or B3GNT8 or B3GNT3 Closed in the default model.

17. MAR07351, EC 2.8.2.-
   keratan sulfate I biosynthesis, precursor 16 + PAPS → H+ + keratan sulfate I biosynthesis, precursor 17 + PAP  (Golgi apparatus)
   Genes: CHST5 or CHST4 or CHST2 or CHST6 Closed in the default model.

18. MAR07352
   keratan sulfate I biosynthesis, precursor 17 + UDP-galactose → H+ + keratan sulfate I biosynthesis, precursor 18 + UDP  (Golgi apparatus)
   Genes: B4GALT1 or B4GALT2 or B4GALT5 or B4GALT3 Closed in the default model.

19. MAR07353
   keratan sulfate I biosynthesis, precursor 18 + UDP-N-acetylglucosamine → H+ + keratan sulfate I biosynthesis, precursor 19 + UDP  (Golgi apparatus)
   Genes: B3GNT7 or B3GNT2 or B4GAT1 or QTGAL or B3GNT4 or B3GNT8 or B3GNT3 Closed in the default model.

20. MAR07354, EC 2.8.2.-
   keratan sulfate I biosynthesis, precursor 19 + PAPS → H+ + keratan sulfate I biosynthesis, precursor 20 + PAP  (Golgi apparatus)
   Genes: CHST5 or CHST4 or CHST2 or CHST6 Closed in the default model.

21. MAR07355
   keratan sulfate I biosynthesis, precursor 20 + UDP-galactose → H+ + keratan sulfate I biosynthesis, precursor 21 + UDP  (Golgi apparatus)
   Genes: B4GALT1 or B4GALT2 or B4GALT5 or B4GALT3 Closed in the default model.

22. MAR07356
   keratan sulfate I biosynthesis, precursor 21 + UDP-N-acetylglucosamine → H+ + keratan sulfate I biosynthesis, precursor 22 + UDP  (Golgi apparatus)
   Genes: B3GNT7 or B3GNT2 or B4GAT1 or QTGAL or B3GNT4 or B3GNT8 or B3GNT3 Closed in the default model.

23. MAR07357, EC 2.8.2.-
   keratan sulfate I biosynthesis, precursor 22 + PAPS → H+ + keratan sulfate I biosynthesis, precursor 23 + PAP  (Golgi apparatus)
   Genes: CHST5 or CHST4 or CHST2 or CHST6 Closed in the default model.

24. MAR07358
   keratan sulfate I biosynthesis, precursor 23 + UDP-galactose → H+ + keratan sulfate I biosynthesis, precursor 24 + UDP  (Golgi apparatus)
   Genes: B4GALT1 or B4GALT2 or B4GALT5 or B4GALT3 Closed in the default model.

25. MAR07359
   keratan sulfate I biosynthesis, precursor 24 + UDP-N-acetylglucosamine → H+ + keratan sulfate I biosynthesis, precursor 25 + UDP  (Golgi apparatus)
   Genes: B3GNT7 or B3GNT2 or B4GAT1 or QTGAL or B3GNT4 or B3GNT8 or B3GNT3 Closed in the default model.

26. MAR07360, EC 2.8.2.-
   keratan sulfate I biosynthesis, precursor 25 + PAPS → H+ + keratan sulfate I biosynthesis, precursor 26 + PAP  (Golgi apparatus)
   Genes: CHST5 or CHST4 or CHST2 or CHST6 Closed in the default model.

27. MAR07361
   keratan sulfate I biosynthesis, precursor 26 + UDP-galactose → H+ + keratan sulfate I biosynthesis, precursor 27 + UDP  (Golgi apparatus)
   Genes: B4GALT1 or B4GALT2 or B4GALT5 or B4GALT3 Closed in the default model.

28. MAR07362
   keratan sulfate I biosynthesis, precursor 27 + UDP-N-acetylglucosamine → H+ + keratan sulfate I biosynthesis, precursor 28 + UDP  (Golgi apparatus)
   Genes: B3GNT7 or B3GNT2 or B4GAT1 or QTGAL or B3GNT4 or B3GNT8 or B3GNT3 Closed in the default model.

29. MAR07363, EC 2.8.2.-
   keratan sulfate I biosynthesis, precursor 28 + PAPS → H+ + keratan sulfate I biosynthesis, precursor 29 + PAP  (Golgi apparatus)
   Genes: CHST5 or CHST4 or CHST2 or CHST6 Closed in the default model.

30. MAR07364
   keratan sulfate I biosynthesis, precursor 29 + UDP-galactose → H+ + keratan sulfate I biosynthesis, precursor 30 + UDP  (Golgi apparatus)
   Genes: B4GALT1 or B4GALT2 or B4GALT5 or B4GALT3 Closed in the default model.

31. MAR07365
   keratan sulfate I biosynthesis, precursor 30 + UDP-N-acetylglucosamine → H+ + keratan sulfate I biosynthesis, precursor 31 + UDP  (Golgi apparatus)
   Genes: B3GNT7 or B3GNT2 or B4GAT1 or QTGAL or B3GNT4 or B3GNT8 or B3GNT3 Closed in the default model.

32. MAR07366, EC 2.8.2.-
   keratan sulfate I biosynthesis, precursor 31 + PAPS → H+ + keratan sulfate I biosynthesis, precursor 32 + PAP  (Golgi apparatus)
   Genes: CHST5 or CHST4 or CHST2 or CHST6 Closed in the default model.

33. MAR07367
   keratan sulfate I biosynthesis, precursor 32 + UDP-galactose → H+ + keratan sulfate I biosynthesis, precursor 33 + UDP  (Golgi apparatus)
   Genes: B4GALT1 or B4GALT2 or B4GALT5 or B4GALT3 Closed in the default model.

34. MAR07368
   keratan sulfate I biosynthesis, precursor 33 + UDP-N-acetylglucosamine → H+ + keratan sulfate I biosynthesis, precursor 34 + UDP  (Golgi apparatus)
   Genes: B3GNT7 or B3GNT2 or B4GAT1 or QTGAL or B3GNT4 or B3GNT8 or B3GNT3 Closed in the default model.

35. MAR07369, EC 2.8.2.-
   keratan sulfate I biosynthesis, precursor 34 + PAPS → H+ + keratan sulfate I biosynthesis, precursor 35 + PAP  (Golgi apparatus)
   Genes: CHST5 or CHST4 or CHST2 or CHST6 Closed in the default model.

36. MAR07370
   keratan sulfate I biosynthesis, precursor 35 + UDP-galactose → H+ + keratan sulfate I biosynthesis, precursor 36 + UDP  (Golgi apparatus)
   Genes: B4GALT1 or B4GALT2 or B4GALT5 or B4GALT3 Closed in the default model.

37. MAR07371, EC 2.8.2.17, 2.8.2.21
   keratan sulfate I biosynthesis, precursor 36 + PAPS → H+ + keratan sulfate I + PAP  (Golgi apparatus)
   Genes: CHST3 or CHST7 or CHST1 Closed in the default model.

38. MAR07442, EC 2.4.99.4
   CMP-N-acetylneuraminate + core 2 → CMP + H+ + keratan sulfate II biosynthesis, precursor 1  (Golgi apparatus)
   Genes: ST3GAL1 or ST3GAL4 or ST3GAL2 Closed in the default model.

39. MAR07443
   keratan sulfate II biosynthesis, precursor 1 + UDP-galactose → H+ + keratan sulfate II biosynthesis, precursor 2 + UDP  (Golgi apparatus)
   Genes: B4GALT1 or B4GALT2 or B4GALT5 or B4GALT3 Closed in the default model.

40. MAR07444
   keratan sulfate II biosynthesis, precursor 2 + UDP-N-acetylglucosamine → H+ + keratan sulfate II biosynthesis, precursor 3 + UDP  (Golgi apparatus)
   Genes: B3GNT7 or B3GNT2 or B4GAT1 or QTGAL or B3GNT4 or B3GNT8 or B3GNT3 Closed in the default model.

41. MAR07445
   keratan sulfate II biosynthesis, precursor 3 + UDP-galactose → H+ + keratan sulfate II biosynthesis, precursor 4 + UDP  (Golgi apparatus)
   Genes: B4GALT1 or B4GALT2 or B4GALT5 or B4GALT3 Closed in the default model.

42. MAR07446
   keratan sulfate II biosynthesis, precursor 4 + UDP-N-acetylglucosamine → H+ + keratan sulfate II biosynthesis, precursor 5 + UDP  (Golgi apparatus)
   Genes: B3GNT7 or B3GNT2 or B4GAT1 or QTGAL or B3GNT4 or B3GNT8 or B3GNT3 Closed in the default model.

43. MAR07447, EC 2.8.2.-
   keratan sulfate II biosynthesis, precursor 5 + PAPS → H+ + keratan sulfate II biosynthesis, precursor 6 + PAP  (Golgi apparatus)
   Genes: CHST5 or CHST4 or CHST2 or CHST6 Closed in the default model.

44. MAR07448
   keratan sulfate II biosynthesis, precursor 6 + UDP-galactose → H+ + keratan sulfate II biosynthesis, precursor 7 + UDP  (Golgi apparatus)
   Genes: B4GALT1 or B4GALT2 or B4GALT5 or B4GALT3 Closed in the default model.

45. MAR07449
   keratan sulfate II biosynthesis, precursor 7 + UDP-N-acetylglucosamine → H+ + keratan sulfate II biosynthesis, precursor 8 + UDP  (Golgi apparatus)
   Genes: B3GNT7 or B3GNT2 or B4GAT1 or QTGAL or B3GNT4 or B3GNT8 or B3GNT3 Closed in the default model.

46. MAR07450, EC 2.8.2.-
   keratan sulfate II biosynthesis, precursor 8 + PAPS → H+ + keratan sulfate II biosynthesis, precursor 9 + PAP  (Golgi apparatus)
   Genes: CHST5 or CHST4 or CHST2 or CHST6 Closed in the default model.

47. MAR07451
   keratan sulfate II biosynthesis, precursor 9 + UDP-galactose → H+ + keratan sulfate II biosynthesis, precursor 10 + UDP  (Golgi apparatus)
   Genes: B4GALT1 or B4GALT2 or B4GALT5 or B4GALT3 Closed in the default model.

48. MAR07452, EC 2.8.2.17, 2.8.2.21
   keratan sulfate II biosynthesis, precursor 10 + PAPS → H+ + keratan sulfate II (core 2-linked) + PAP  (Golgi apparatus)
   Genes: CHST3 or CHST7 or CHST1 Closed in the default model.

49. MAR07471
   core 4 + 2 UDP-galactose → 2 H+ + keratan sulfate II (core 4-linked), biosynthesis, precursor 1 + 2 UDP  (Golgi apparatus)
   Genes: B4GALT1 or B4GALT2 or B4GALT5 or B4GALT3 Closed in the default model.

50. MAR07472, EC 2.4.99.4
   CMP-N-acetylneuraminate + keratan sulfate II (core 4-linked), biosynthesis, precursor 1 → CMP + H+ + keratan sulfate II (core 4-linked), biosynthesis, precursor 2  (Golgi apparatus)
   Genes: ST3GAL1 or ST3GAL4 or ST3GAL2 Closed in the default model.

51. MAR07473
   keratan sulfate II (core 4-linked), biosynthesis, precursor 2 + UDP-N-acetylglucosamine → H+ + keratan sulfate II (core 4-linked), biosynthesis, precursor 3 + UDP  (Golgi apparatus)
   Genes: B3GNT7 or B3GNT2 or B4GAT1 or QTGAL or B3GNT4 or B3GNT8 or B3GNT3 Closed in the default model.

52. MAR07474
   keratan sulfate II (core 4-linked), biosynthesis, precursor 3 + UDP-galactose → H+ + keratan sulfate II (core 4-linked), biosynthesis, precursor 4 + UDP  (Golgi apparatus)
   Genes: B4GALT1 or B4GALT2 or B4GALT5 or B4GALT3 Closed in the default model.

53. MAR07475
   keratan sulfate II (core 4-linked), biosynthesis, precursor 4 + UDP-N-acetylglucosamine → H+ + keratan sulfate II (core 4-linked), biosynthesis, precursor 5 + UDP  (Golgi apparatus)
   Genes: B3GNT7 or B3GNT2 or B4GAT1 or QTGAL or B3GNT4 or B3GNT8 or B3GNT3 Closed in the default model.

54. MAR07476, EC 2.8.2.-
   keratan sulfate II (core 4-linked), biosynthesis, precursor 5 + PAPS → H+ + keratan sulfate II (core 4-linked), biosynthesis, precursor 6 + PAP  (Golgi apparatus)
   Genes: CHST5 or CHST4 or CHST2 or CHST6 Closed in the default model.

55. MAR07477
   keratan sulfate II (core 4-linked), biosynthesis, precursor 6 + UDP-galactose → H+ + keratan sulfate II (core 4-linked), biosynthesis, precursor 7 + UDP  (Golgi apparatus)
   Genes: B4GALT1 or B4GALT2 or B4GALT5 or B4GALT3 Closed in the default model.

56. MAR07478
   keratan sulfate II (core 4-linked), biosynthesis, precursor 7 + UDP-N-acetylglucosamine → H+ + keratan sulfate II (core 4-linked), biosynthesis, precursor 8 + UDP  (Golgi apparatus)
   Genes: B3GNT7 or B3GNT2 or B4GAT1 or QTGAL or B3GNT4 or B3GNT8 or B3GNT3 Closed in the default model.

57. MAR07479, EC 2.8.2.-
   keratan sulfate II (core 4-linked), biosynthesis, precursor 8 + PAPS → H+ + keratan sulfate II (core 4-linked), biosynthesis, precursor 9 + PAP  (Golgi apparatus)
   Genes: CHST5 or CHST4 or CHST2 or CHST6 Closed in the default model.

58. MAR07480
   keratan sulfate II (core 4-linked), biosynthesis, precursor 9 + UDP-galactose → H+ + keratan sulfate II (core 4-linked), biosynthesis, precursor 10 + UDP  (Golgi apparatus)
   Genes: B4GALT1 or B4GALT2 or B4GALT5 or B4GALT3 Closed in the default model.

59. MAR07481, EC 2.8.2.17, 2.8.2.21
   keratan sulfate II (core 4-linked), biosynthesis, precursor 10 + PAPS → H+ + keratan sulfate II (core 4-linked) + PAP  (Golgi apparatus)
   Genes: CHST3 or CHST7 or CHST1 Closed in the default model.

Subsystem: Keratan sulfate biosynthesis